One subsystem of Gut microbiome atlas model msp_0733, a genome-scale metabolic model of Roseburia sp. CAG:471 (metagenomic species pangenome msp_0733): 5 reactions.
The model file names no subsystems; reactions are grouped by the subsystem or pathway that their identifiers have in BiGG, VMH, KEGG or MetaCyc, so a group may be only a fragment of its pathway.

1. Chloroacetic acid halidohydrolase, EC 3.8.1.2, 3.8.1.3
   H2O + Chloroacetic acid <-> H+ + Cl- + Glycolate  (cytosol)

2. 1,3,4,6-Tetrachloro-1,4-cyclohexadiene chlorohydrolase, EC 3.8.1.5
   H2O + 1,3,4,6-Tetrachloro-1,4-cyclohexadiene <-> H+ + Cl- + 2,4,5-Trichloro-2,5-cyclohexadiene-1-ol  (cytosol)

3. rxn03671, EC 3.8.1.5
   H2O + 2,4,5-Trichloro-2,5-cyclohexadiene-1-ol <-> H+ + Cl- + 2,5-Dichloro-2,5-cyclohexadiene-1,4-diol  (cytosol)

4. beta-hexachlorocyclohexane halidohydrolase, EC 3.8.1.5
   H2O + beta-BHC <-> H+ + Cl- + beta-2,3,4,5,6-Pentachlorocyclohexanol  (cytosol)

5. beta-2,3,4,5,6-Pentachlorocyclohexanol halidohydrolase, EC 3.8.1.5
   H2O + beta-2,3,4,5,6-Pentachlorocyclohexanol <-> H+ + Cl- + beta-2,3,5,6-Tetrachloro-1,4-cyclohexanediol  (cytosol)

Subsystem: Chlorocyclohexane and chlorobenzene degradation